Generic genome-scale metabolic model of Homo sapiens (vttresearch/Comp2GPR): CYP Metabolism
Organism: Homo sapiens
16 reactions and 26 genes.
The model file names no subsystems; reactions are grouped by the subsystem or pathway that their identifiers have in BiGG, VMH, KEGG or MetaCyc, so a group may be only a fragment of its pathway.

- 1,2-dihydronaphthalene-1,2-diol + NADP+ => H+ + NADPH + naphthalene-1,2-diol in the cytosol. 1,2-Dihydronaphthalene-1,2-diol dehydrogenase (EC 1.3.1.20), encoded by DHDH or AKR1C2 or AKR1C1 or AKR1C3 or AKR1C4.
- aflatoxin B1 + H+ + NADPH + O2 => aflatoxin B1-exo-8,9-epoxide + H2O + NADP+ in the cytosol. unspecific monooxygenase (aflatoxin B1) (EC 1.14.14.1), encoded by CYP3A43 or CYP3A5 or CYP1B1 or CYP2C9 or CYP2C8 or CYP1A1 or CYP3A4 or CYP3A7 or CYP2C19.
- PAPS + PNP => 4-nitrophenyl-sulfate + H+ + PAP in the cytosol. aryl sulfotransferase (PAPS) (EC 2.8.2.1), encoded by SULT1A1 or SULT1A2 or SULT1A4 or SULT1A3.
- debrisoquin + H+ + NADPH + O2 => 4-hydroxy-debrisoquine + H2O + NADP+ in the cytosol. cytochrome P450 (debrisoquin) (EC 1.14.13.-), encoded by CYP2C9 or CYP2C19.
- H+ + NADPH + O2 + PNP => 4-nitrocatechol + H2O + NADP+ in the cytosol. cytochrome P450 (PNP) (EC 1.14.13.-), encoded by CYP2E1.
- H+ + lauric acid + NADPH + O2 => 12-hydroxydodecanoic acid + H2O + NADP+ in the cytosol. alkane 1-monooxygenase (lauric acid) (EC 1.14.15.3), encoded by CYP4A22 or CYP4A11.
- H+ + NADPH + O2 + palmitate => 16-hydroxyhexadecanoic acid + H2O + NADP+ in the cytosol. Hexadecanoic acid:fatty acid omega-hydroxylase (EC 1.14.15.3), encoded by CYP4A22 or CYP4A11.
- coumarin + H+ + NADPH + O2 => H2O + NADP+ + umbelliferone in the cytosol. unspecific monooxygenase (coumarin) (EC 1.14.14.1), encoded by CYP2A13 or CYP2A7 or CYP2A6.
- antipyrine + H+ + NADPH + 0.5 O2 => edaravone + methanol + NADP+ in the cytosol. cytochrome P450 (antipyrine) (EC 1.14.14.1), encoded by CYP2C18.
- H+ + NADPH + O2 + omeprazole => 5-hydroxy-omeprazole + H2O + NADP+ in the cytosol. cytochrome P450 (omeprazole) (EC 1.14.13.-), encoded by CYP2C19.
- H+ + NADPH + O2 + paclitaxel => 6-hydroxypaclitaxel + H2O + NADP+ in the cytosol. cytochrome P450 (paclitaxel) (EC 1.14.14.1), encoded by CYP2C8.
- H+ + NADPH + O2 + tolbutamide => 4-hydroxy-tolbutamide + H2O + NADP+ in the cytosol. cytochrome P450 (tolbutamide) (EC 1.14.13.-), encoded by CYP2C9.
- H+ + NADPH + nifedipine + O2 => H2O + hydroxy-nifedipine + NADP+ in the cytosol. cytochrome P450 (nifedipine) (EC 1.14.13.32), encoded by CYP3A4.
- ebastine + H+ + NADPH + O2 => H2O + hydroxylated-ebastine + NADP+ in the endoplasmic reticulum. cytochrome P450 (ebastine) (EC 1.14.14.1), encoded by CYP4F12.
- H+ + NADPH + O2 + PNP => 4-nitrocatechol + H2O + NADP+ in the endoplasmic reticulum. MAR20031 (EC 1.14.13.n7), encoded by CYP2E1.
- H+ + NADPH + O2 + PNP => 4-nitrocatechol + H2O + NADP+ in the inner mitochondria. MAR20032 (EC 1.14.13.n7), encoded by CYP2E1.